# De Novo Triacylglycerol Biosynthesis TG(18:3(6Z,9Z,12Z)/18:1(11Z)/22:4(7Z,10Z,13Z,16Z)) (PW139413)

Organism: Mus musculus
Category: Metabolic
Propagated by homology from PW025401

## Reactions among these elements
1. Dihydroxyacetone phosphate + NADH => Glycerol 3-phosphate + NAD; catalyst: Glycerol-3-phosphate dehydrogenase [NAD(+)], cytoplasmic (Gpd1)
2. γ-Linolenoyl-CoA + Glycerol 3-phosphate => Coenzyme A + LysoPA(18:3(6Z,9Z,12Z)/0:0); catalyst: Glycerol-3-phosphate acyltransferase (Gpam)
3. LysoPA(18:3(6Z,9Z,12Z)/0:0) + cis-Vaccenoyl-CoA => Coenzyme A + PA(18:3(6Z,9Z,12Z)/18:1(11Z)); catalyst: 1-Acyl-sn-glycerol-3-phosphate acyltransferase
4. PA(18:3(6Z,9Z,12Z)/18:1(11Z)) + Water => DG(18:3(6Z,9Z,12Z)/18:1(11Z)/0:0) + Phosphate; catalyst: Phosphatidate phosphatase
5. DG(18:3(6Z,9Z,12Z)/18:1(11Z)/0:0) + Adrenoyl-CoA => TG(18:3(6Z,9Z,12Z)/18:1(11Z)/22:4(7Z,10Z,13Z,16Z)) + Coenzyme A; catalyst: Diacylglycerol O-acyltransferase

## Proteins
Glycerol-3-phosphate dehydrogenase [NAD(+)], cytoplasmic (Gpd1, P13707); Glycerol-3-phosphate dehydrogenase [NAD(+)], cytoplasmic (Gpd1, Q5DTS5); Glycerol-3-phosphate acyltransferase; 1-acyl-sn-glycerol-3-phosphate acyltransferase

## Genes in the diagram
Gpam, Agpat1, Lpin1, Dgat1

## Metabolites
Adrenoyl-CoA; cis-Vaccenoyl-CoA; Coenzyme A; DG(18:3(6Z,9Z,12Z)/18:1(11Z)/0:0); Dihydroxyacetone phosphate; Glycerol 3-phosphate; Hydrogen Ion; LysoPA(18:3(6Z,9Z,12Z)/0:0); NAD; NADH; PA(18:3(6Z,9Z,12Z)/18:1(11Z)); Phosphate; TG(18:3(6Z,9Z,12Z)/18:1(11Z)/22:4(7Z,10Z,13Z,16Z)); Water; γ-Linolenoyl-CoA

## Description
A triglyceride (TG, triacylglycerol, TAG, or triacylglyceride) is an ester derived from glycerol and three fatty acids. Triglycerides are the main constituents of body fat in humans and other animals, as well as vegetable fat. They are also present in the blood to enable the bidirectional transference of adipose fat and blood glucose from the liver, and are a major component of human skin oils. (Wikipedia) De novo biosynthesis of triglycerides is also known as the phosphatidic acid pathway, and it is mainly associated with the liver and adipose tissue. All membrane-localized enzymes are coloured dark green in the image. First, dihydroxyacetone phosphate (or glycerone phosphate) from glycolysis is used by the cytosolic enzyme glycerol-3-phosphate dehydrogenase [NAD(+)] to synthesize sn-glycerol 3-phosphate. Second, the mitochondrial outer membrane enzyme glycerol-3-phosphate acyltransferase esterifies an acyl-group to the sn-1 position of sn-glycerol 3-phosphate to form 1-acyl-sn-glycerol 3-phosphate (lysophosphatidic acid or LPA). The next three steps are localized to the endoplasmic reticulum membrane. The enzyme 1-acyl-sn-glycerol-3-phosphate acyltransferase converts LPA into phosphatidic acid (1,2-diacyl-sn-glycerol 3-phosphate) by esterifying an acyl-group to the sn-2 position of the glycerol backbone. Next, magnesium-dependent phosphatidate phosphatase catalyzes the conversion of phosphatidic acid into diacylglycerol. Last, the enzyme diacylglycerol O-acyltransferase synthesizes triacylglycerol from diacylglycerol and a fatty acyl-CoA.